Glycolysis/gluconeogenesis in Shigella sonnei Ss046
Subsystem of AGORA2 Shigella sonnei Ss046, a genome-scale metabolic model of Shigella sonnei Ss046, version 2.01. It holds 34 reactions and 47 genes.

reaction | equation | compartment | EC | gene rule | PMID
6PHBG: 6-phospho-beta-glucosidase | H2O + Salicin 6-phosphate -> 2-(Hydroxymethyl)phenol + D-Glucose 6-phosphate | cytosol | 3.2.1.86 | g.720.peg.1309 or g.720.peg.4355 or g.720.peg.4101 or g.720.peg.2198 | -
G6PI: alpha-D-Glucose 6-phosphate ketol-isomerase | D-Glucose 6-phosphate <-> beta-D-glucose 6-phosphate | cytosol | 5.3.1.9 | g.720.peg.4242 | -
G6PI3: beta-D-Glucose 6-phosphate ketol-isomerase | beta-D-glucose 6-phosphate <-> D-Fructose 6-phosphate | cytosol | 5.3.1.9 | g.720.peg.4242 | -
PFK: Phosphofructokinase | ATP + D-Fructose 6-phosphate -> ADP + D-Fructose 1,6-bisphosphate + H+ | cytosol | 2.7.1.11 | 300269.12.1715_23.peg or 300269.12.4851_22.peg | -
FBA: Fructose-Bisphosphate Aldolase | D-Fructose 1,6-bisphosphate <-> Dihydroxyacetone phosphate + Glyceraldehyde 3-phosphate | cytosol | 4.1.2.13 | 300269.12.2581_4.peg or 300269.12.3663_5.peg | -
TPI: Triose-Phosphate Isomerase | Dihydroxyacetone phosphate <-> Glyceraldehyde 3-phosphate | cytosol | 5.3.1.1 | 300269.12.4855_45.peg | -
GAPD: Glyceraldehyde-3-Phosphate Dehydrogenase | Glyceraldehyde 3-phosphate + NAD+ + phosphate <-> 3-Phospho-D-glyceroyl phosphate + H+ + NADH | cytosol | 1.2.1.12, 1.2.1.59 | 300269.12.2077_11.peg | -
ACYP: Acylphosphatase | 3-Phospho-D-glyceroyl phosphate + H2O -> 3-Phospho-D-glycerate + H+ + phosphate | cytosol | 3.6.1.7 | g.720.peg.158 | -
PGK: Phosphoglycerate Kinase | 3-Phospho-D-glycerate + ATP <-> 3-Phospho-D-glyceroyl phosphate + ADP | cytosol | 2.7.2.3 | 300269.12.3664_30.peg | -
DPGM: Diphosphoglyceromutase | 3-Phospho-D-glyceroyl phosphate <-> 2,3-bisphosphonato-D-glycerate(5-) + H+ | cytosol | 5.4.2.4 | g.720.peg.1612 | -
PGM: Phosphoglycerate Mutase | D-Glycerate 2-phosphate <-> 3-Phospho-D-glycerate | cytosol | 5.4.2.1, 5.4.2.11, 5.4.2.12 | 300269.12.4501_34.peg or 300269.12.5391_33.peg or 300269.12.804_33.peg | -
FBP: Fructose-Bisphosphatase | D-Fructose 1,6-bisphosphate + H2O -> D-Fructose 6-phosphate + phosphate | cytosol | 3.1.3.11 | 300269.12.4861_10.peg or 300269.12.5229_8.peg | -
PGI: Glucose-6-Phosphate Isomerase | D-Glucose 6-phosphate <-> D-Fructose 6-phosphate | cytosol | 5.3.1.9 | 300269.12.4976_27.peg | -
PGMT2: phosphoglucomutase | beta D-Glucose 1-phosphate <-> beta-D-glucose 6-phosphate | cytosol | 5.4.2.2 | g.720.peg.1313 or g.720.peg.1313 | -
PGMT: Phosphoglucomutase | D-Glucose 1-phosphate <-> D-Glucose 6-phosphate | cytosol | 5.4.2.2, 5.4.2.5, 5.4.2.8 | g.720.peg.5551 or g.720.peg.1313 | -
6PHBG2: Salicin 6 phosphate glucohydrolase | H2O + Salicin 6-phosphate -> 2-(Hydroxymethyl)phenol + beta-D-glucose 6-phosphate | cytosol | 3.2.1.86 | g.720.peg.2692 or (g.720.peg.4355 or g.720.peg.1309 or g.720.peg.2198 or g.720.peg.4101) or (g.720.peg.1309 or g.720.peg.4355 or g.720.peg.4101 or g.720.peg.2198) | -
AB6PGH: Arbutin 6-phosphate glucohydrolase | Arbutin 6-phosphate + H2O -> D-Glucose 6-phosphate + Hydroquinone | cytosol | 3.2.1.86 | g.720.peg.4101 or g.720.peg.2198 or g.720.peg.1309 or g.720.peg.4355 | -
AB6PGH2: Arbutin 6-phosphate glucohydrolase | Arbutin 6-phosphate + H2O -> beta-D-glucose 6-phosphate + Hydroquinone | cytosol | 3.2.1.86 | g.720.peg.2692 or (g.720.peg.4355 or g.720.peg.1309 or g.720.peg.2198 or g.720.peg.4101) or (g.720.peg.4355 or g.720.peg.1309 or g.720.peg.2198 or g.720.peg.4101) | -
ACS: Acetyl Coenzyme A Synthetase | Acetate + ATP + CoA -> Acetyl-CoA + AMP + Diphosphate | cytosol | 6.2.1.1 | 300269.11.peg.846 | -
PDHbr: pyruvate dehydrogenase (dihydrolipoamide) reversible | S-Acetyldihydrolipoamide + CoA <-> Acetyl-CoA + dihydrolipoamide | cytosol | 2.3.1.12 | g.720.peg.538 | -
PDHc: pyruvate dehydrogenase (dihydrolipoamide dehydrogenase) | dihydrolipoamide + NAD+ -> H+ + lipoamide + NADH | cytosol | 1.8.1.4 | g.720.peg.677 or g.720.peg.677 or g.720.peg.2999 | -
ALCD2x: alcohol dehydrogenase (ethanol) | Ethanol + NAD+ <-> Acetaldehyde + H+ + NADH | cytosol | 1.1.1.1, 1.1.1.71 | (g.720.peg.4490 or g.720.peg.1503 or g.720.peg.1219 or g.720.peg.2666 or g.720.peg.4449) or (g.720.peg.2666 or g.720.peg.1219 or g.720.peg.4449 or g.720.peg.4490 or g.720.peg.1503) | -
BGLA1: 6-phospho-beta-glucosidase | 6-Phospho-beta-D-glucosyl-(1,4)-D-glucose + H2O -> D-Glucose 6-phosphate + D-glucose | cytosol | 3.2.1.86 | (g.720.peg.4101 or g.720.peg.2198 or g.720.peg.1309 or g.720.peg.4355) or (g.720.peg.4101 or g.720.peg.2198 or g.720.peg.1309 or g.720.peg.4355) | -
GALM1r: aldose 1-epimerase (glucose), reversible | beta D-glucose <-> D-glucose | cytosol | 5.1.3.3 | g.720.peg.5237 or g.720.peg.5455 | -
HEX1: Hexokinase (D-Glucose:ATP) | ATP + D-glucose -> ADP + D-Glucose 6-phosphate + H+ | cytosol | 2.7.1.1, 2.7.1.2 | 300269.11.peg.2885 | -
ENO: Enolase | D-Glycerate 2-phosphate <-> H2O + Phosphoenolpyruvate | cytosol | 4.2.1.11 | 300269.12.3506_3.peg | -
PYK: Pyruvate Kinase | ADP + H+ + Phosphoenolpyruvate -> ATP + Pyruvate | cytosol | 2.7.1.40 | 300269.12.1538_36.peg or 300269.12.1772_36.peg | -
LDH_L: L-Lactate Dehydrogenase | L-lactate + NAD+ <-> H+ + NADH + Pyruvate | cytosol | 1.1.1.27 | g.720.peg.3672 or g.720.peg.3672 | -
PPS: phosphoenolpyruvate synthase | ATP + H2O + Pyruvate -> AMP + 2 H+ + Phosphoenolpyruvate + phosphate | cytosol | 2.7.9.2 | g.720.peg.887 | -
FRUK: fructose-1-phosphate kinase | ATP + D-Fructose 1-phosphate -> ADP + D-Fructose 1,6-bisphosphate + H+ | cytosol | 2.7.1.56 | 300269.11.peg.2574 | -
G1PPi: Glucose-1-phosphatase, irreversible | D-Glucose 1-phosphate + H2O -> D-glucose + phosphate | cytosol | - | g.720.peg.287 | -
GLGC: glucose-1-phosphate adenylyltransferase | ATP + D-Glucose 1-phosphate + H+ -> ADP alpha-D-glucoside(2-) + Diphosphate | cytosol | 2.7.7.27 | unknown gene and g.720.peg.3060 | -
HEXb: ATPD-glucose 6-phosphotransferase | ATP + beta D-glucose -> ADP + beta-D-glucose 6-phosphate + H+ | cytosol | 2.7.1.1 | g.720.peg.2219 | -
PFK_2: Phosphofructokinase | ATP + D-Tagatose 6-phosphate -> ADP + H+ + D-Tagatose 1,6-biphosphate | cytosol | 2.7.1.11 | (unknown gene and g.720.peg.1528) or g.720.peg.4234 or g.720.peg.5321 | -